One subsystem of AGORA2 Enterococcus faecalis 182970, a genome-scale metabolic model of Enterococcus faecalis 182970, version 2.01: 22 reactions and 17 genes.

- chorismate + L-glutamine => 4-amino-4-deoxychorismate + L-glutamate in the cytosol. 4-amino-4-deoxychorismate synthase (EC 2.6.1.85), no gene assigned.
- 4-amino-4-deoxychorismate => 4-Aminobenzoate + H+ + Pyruvate in the cytosol. 4-aminobenzoate synthase (EC 4.1.3.38), no gene assigned.
- 2-Amino-4-hydroxy-6-hydroxymethyl-7,8-dihydropteridine + 4-Aminobenzoate => Dihydropteroate + H2O in the cytosol. dihydropteroate synthase (EC 2.5.1.15), encoded by Q9I_RS14330.
- ATP + Dihydropteroate + L-glutamate => ADP + 7,8-Dihydrofolate + H+ + phosphate in the cytosol. dihydrofolate synthase (EC 6.3.2.12), encoded by 1151194.3.2446_11_19.peg.
- 7,8-Dihydrofolate + NADP+ <=> Folate + NADPH in the cytosol. dihydrofolate reductase (EC 1.5.1.3), encoded by Q9I_RS18020 or Q9I_RS05085.
- 7,8-Dihydrofolate + H+ + NADPH <=> NADP+ + 5,6,7,8-Tetrahydrofolate in the cytosol. Dihydrofolate Reductase (EC 1.5.1.3), encoded by 1151194.3.2109_12.peg or 1151194.3.2850_12.peg or 1151194.3.336_12.peg.
- ATP + L-glutamate + 5,6,7,8-Tetrahydrofolate => ADP + H+ + phosphate + Tetrahydrofolyl-[Glu](2) in the cytosol. TetrahydrofolateL-glutamate gamma-ligase (ADP-forming) (EC 6.3.2.17), encoded by 1151194.3.2446_11_19.peg.
- ATP + Formate + 5,6,7,8-Tetrahydrofolate => 10-Formyltetrahydrofolate + ADP + phosphate in the cytosol. Formate-Tetrahydrofolate Ligase (EC 6.3.2.17), encoded by Q9I_RS04120.
- 10-Formyltetrahydrofolate + ATP + 4 L-glutamate => 10-formyltetrahydrofolate-[Glu](5) + ADP + 3 H2O + H+ + phosphate in the cytosol. Folylpolyglutamate Synthetase (10Fthf) (EC 6.3.2.17), encoded by Q9I_RS15780 and Q9I_RS15780.
- H2O + 5,10-Methenyltetrahydrofolate <=> 10-Formyltetrahydrofolate + H+ in the cytosol. Methenyltetrahydrofolate Cyclohydrolase (EC 3.5.4.9), encoded by Q9I_RS04120 or (Q9I_RS11450 and Q9I_RS11450).
- 2-Amino-4-hydroxy-6-hydroxymethyl-7,8-dihydropteridine diphosphate + 4-Aminobenzoate => Dihydropteroate + Diphosphate in the cytosol. dihydropteroate synthase (EC 2.5.1.15), encoded by 1151194.3.2155.peg.
- 7,8-dihydroneopterin 3-triphosphate(4-) + 3 H2O => Dihydroneopterin + 2 H+ + 3 phosphate in the cytosol. alkaline phosphatase (Dihydroneopterin) (EC 3.1.3.1), encoded by Q9I_RS15660.
- Dihydroneopterin => 2-Amino-4-hydroxy-6-hydroxymethyl-7,8-dihydropteridine + glycolaldehyde in the cytosol. dihydroneopterin aldolase (EC 4.1.2.25), encoded by 1151194.3.2151_7.peg.
- 2-Amino-4-hydroxy-6-hydroxymethyl-7,8-dihydropteridine + ATP => 2-Amino-4-hydroxy-6-hydroxymethyl-7,8-dihydropteridine diphosphate + AMP + H+ in the cytosol. 2-amino-4-hydroxy-6-hydroxymethyldihydropteridine diphosphokinase (EC 2.7.6.3), encoded by 1151194.3.2152.peg.
- meso-2,6-Diaminoheptanedioate + H2O + NADP+ <=> H+ + L-2-Amino-6-oxopimelate + NADPH + Ammonium in the cytosol. Meso-diaminopimelate D-dehydrogenase (EC 1.4.1.16), encoded by 1151194.3.409.peg.
- 5-formyltetrahydrofolate(2-) + ATP => ADP + 5,10-Methenyltetrahydrofolate + phosphate in the cytosol. 5-Formethyltetrahydrofolate Cyclo-Ligase (EC 6.3.3.2), encoded by Q9I_RS10850.
- 5,10-Methylenetetrahydrofolate + NADP+ <=> 5,10-Methenyltetrahydrofolate + NADPH in the cytosol. Methylenetetrahydrofolate Dehydrogenase (NADP) (EC 1.5.1.5), encoded by Q9I_RS11450 and Q9I_RS11450.
- 5-Methyltetrahydrofolate + NADP+ <=> 2 H+ + 5,10-Methylenetetrahydrofolate + NADPH in the cytosol. methylenetetrahydrofolate reductase NADPH2 (EC 1.5.1.20), no gene assigned.
- GTP + H2O => Formamidopyrimidine nucleoside triphosphate in the cytosol. GTP 7, 8-8, 9-Dihydrolase (EC 3.5.4.16), encoded by Q9I_RS14320.
- Formamidopyrimidine nucleoside triphosphate + H2O => 2,5-Diaminopyrimidine nucleoside triphosphate + Formate + H+ in the cytosol. Formamidopyrimidine Nucleoside Triphosphate 7, 8-8, 9-Dihydrolase (EC 3.5.4.16), encoded by Q9I_RS14320.
- 2,5-Diaminopyrimidine nucleoside triphosphate => 2,5-Diamino-6-(5-triphosphoryl-3,4-trihydroxy-2-oxopentyl)- amino-4-oxopyrimidine in the cytosol. GTP 7, 8-8, 9-Dihydrolase (EC 3.5.4.16), encoded by Q9I_RS14320.
- 7,8-dihydroneopterin 3-triphosphate(4-) + H2O => 2,5-Diamino-6-(5-triphosphoryl-3,4-trihydroxy-2-oxopentyl)- amino-4-oxopyrimidine in the cytosol. 2-Amino-4-Hydroxy-6- (Erythro-1, 2, 3-Trihydroxypropyl) Dihydropteridine Triphosphate 7, 8-8, 9-Dihydrolase (EC 3.5.4.16), encoded by Q9I_RS14320.

Subsystem: Folate metabolism